A KEGG organism pathway
Organism: Hahella aquimaris (Prokaryotes > Bacteria > other Gammaproteobacteria > Hahella) (part 2 of 2)
The steps and any description are KEGG's general ones. This genome's genes are matched to them by orthology.

[Further reactions]
(S)-4-Amino-5-oxopentanoate <=> 5-Aminolevulinate. 5-Aminolevulinate <=> (S)-4-Amino-5-oxopentanoate (R02272, EC 5.4.3.8). Catalysed by glutamate-1-semialdehyde 2,1-aminomutase: O5O45_03585, hemL (O5O45_28970).
5-Aminolevulinate <=> Porphobilinogen. 2 5-Aminolevulinate <=> Porphobilinogen + 2 H2O (R00036, EC 4.2.1.24). Catalysed by porphobilinogen synthase: hemB (O5O45_21245).
Porphobilinogen <=> Hydroxymethylbilane. 4 Porphobilinogen + H2O <=> Hydroxymethylbilane + 4 Ammonia (R00084, EC 2.5.1.61). Catalysed by hydroxymethylbilane synthase: hemC (O5O45_24000).
Hydroxymethylbilane <=> Uroporphyrinogen III. Hydroxymethylbilane <=> Uroporphyrinogen III + H2O (R03165, EC 4.2.1.75). Catalysed by uroporphyrinogen-III synthase: O5O45_24005.
Uroporphyrinogen III <=> Precorrin 2. 2 S-Adenosyl-L-methionine + Uroporphyrinogen III <=> 2 S-Adenosyl-L-homocysteine + Precorrin 2 (R03194, EC 2.1.1.107). Catalysed by uroporphyrin-III C-methyltransferase / precorrin-2 dehydrogenase / sirohydrochlorin ferrochelatase: cysG (O5O45_06180); uroporphyrin-III C-methyltransferase: O5O45_24010.
Precorrin 2 <=> Sirohydrochlorin. Precorrin 2 + NAD+ <=> Sirohydrochlorin + NADH + H+ (R03947, EC 1.3.1.76). Catalysed by uroporphyrin-III C-methyltransferase / precorrin-2 dehydrogenase / sirohydrochlorin ferrochelatase: cysG.
Isocitrate <=> Glyoxylate. Isocitrate <=> Succinate + Glyoxylate (R00479, EC 4.1.3.1). Catalysed by isocitrate/methylisocitrate lyase: aceA.
3-Phospho-D-glycerate <=> 3-Phosphonooxypyruvate. 3-Phospho-D-glycerate + NAD+ <=> 3-Phosphonooxypyruvate + NADH + H+ (R01513, EC 1.1.1.95). Catalysed by D-3-phosphoglycerate dehydrogenase / 2-oxoglutarate reductase: serA (O5O45_18055).
Glycerone phosphate <=> Methylglyoxal. Glycerone phosphate <=> Methylglyoxal + Orthophosphate (R01016, EC 4.2.3.3). Catalysed by methylglyoxal synthase: O5O45_04890.
D-Fructose 6-phosphate <=> D-Fructose 1,6-bisphosphate. Diphosphate + D-Fructose 6-phosphate <=> Orthophosphate + D-Fructose 1,6-bisphosphate (R00764, EC 2.7.1.90). Catalysed by ATP-dependent phosphofructokinase / diphosphate-dependent phosphofructokinase: O5O45_31175.
D-Ribose 5-phosphate <=> 5-Phospho-alpha-D-ribose 1-diphosphate. ATP + D-Ribose 5-phosphate <=> AMP + 5-Phospho-alpha-D-ribose 1-diphosphate (R01049, EC 2.7.6.1). Catalysed by ribose-phosphate pyrophosphokinase: O5O45_17720, O5O45_18645, O5O45_21640.
Glutaconyl-1-CoA <=> Crotonoyl-CoA. Glutaconyl-1-CoA <=> Crotonoyl-CoA + CO2 (R03028, EC 1.3.8.6, 7.2.4.5). Catalysed by carboxybiotin decarboxylase: O5O45_01930.
L-Serine <=> O-Acetyl-L-serine. L-Serine + Acetyl-CoA <=> O-Acetyl-L-serine + CoA (R00586, EC 2.3.1.30). Catalysed by serine O-acetyltransferase: O5O45_03620, cysE (O5O45_15360), O5O45_29385, O5O45_29425, O5O45_29430.
Hydrogen sulfide + O-Acetyl-L-serine <=> Acetate + L-Cysteine. O-Acetyl-L-serine + Hydrogen sulfide <=> L-Cysteine + Acetate (R00897, EC 2.5.1.47). Catalysed by cysteine synthase: cysK (O5O45_13565), O5O45_27160.
L-Serine <=> 5,10-Methylenetetrahydromethanopterin. L-Serine + 5,6,7,8-Tetrahydromethanopterin <=> 5,10-Methylenetetrahydromethanopterin + Glycine + H2O (R09099, EC 2.1.2.1). Catalysed by glycine hydroxymethyltransferase: glyA.
2-Phospho-D-glycerate <=> 3-Phospho-D-glycerate (R01518, EC 5.4.2.12). Catalysed by 2,3-bisphosphoglycerate-independent phosphoglycerate mutase: gpmI (O5O45_19370).
alpha-D-Glucose 6-phosphate <=> beta-D-Fructose 6-phosphate (R02740, EC 5.3.1.9). Catalysed by glucose-6-phosphate isomerase: pgi.
Homogentisate <=> 4-Maleylacetoacetate. Homogentisate + Oxygen <=> 4-Maleylacetoacetate (R02519, EC 1.13.11.5). Catalysed by homogentisate 1,2-dioxygenase: O5O45_21455.
4-Maleylacetoacetate <=> 4-Fumarylacetoacetate (R03181, EC 5.2.1.2). Catalysed by maleylacetoacetate isomerase: maiA (O5O45_21465).
4-Hydroxybenzoate <=> Phenol. 4-Hydroxybenzoate <=> Phenol + CO2 (R01238, EC 4.1.1.61). Catalysed by flavin prenyltransferase: O5O45_31185.
4-Hydroxybenzoate <=> 4-Hydroxybenzoyl-CoA. 4-Hydroxybenzoyl-CoA + H2O <=> 4-Hydroxybenzoate + CoA (R01301, EC 3.1.2.23). Catalysed by 4-hydroxybenzoyl-CoA thioesterase: ybgC (O5O45_03155).
S-(Hydroxymethyl)glutathione <=> S-Formylglutathione. S-(Hydroxymethyl)glutathione + NAD+ <=> S-Formylglutathione + NADH + H+ (R06983, EC 1.1.1.284). Catalysed by S-(hydroxymethyl)glutathione dehydrogenase / alcohol dehydrogenase: O5O45_18910.
S-Formylglutathione <=> Formate. S-Formylglutathione + H2O <=> Formate + Glutathione (R00527, EC 3.1.2.12). Catalysed by S-formylglutathione hydrolase: fghA (O5O45_18905).
D-Gluconic acid <=> 6-Phospho-D-gluconate. ATP + D-Gluconic acid <=> ADP + 6-Phospho-D-gluconate (R01737, EC 2.7.1.12). Catalysed by gluconokinase: O5O45_09700.
L-Aspartate 4-semialdehyde <=> (2S,4S)-4-Hydroxy-2,3,4,5-tetrahydrodipicolinate. L-Aspartate 4-semialdehyde + Pyruvate <=> (2S,4S)-4-Hydroxy-2,3,4,5-tetrahydrodipicolinate + H2O (R10147, EC 4.3.3.7). Catalysed by 4-hydroxy-tetrahydrodipicolinate synthase: dapA (O5O45_03230), dapA (O5O45_11640), dapA (O5O45_30070).
Ectoine <=> 5-Hydroxyectoine. Ectoine + 2-Oxoglutarate + Oxygen <=> 5-Hydroxyectoine + Succinate + CO2 (R08050, EC 1.14.11.55). Catalysed by ectoine hydroxylase: thpD (O5O45_18690).
3-Hydroxypimeloyl-CoA <=> 3-Oxopimeloyl-CoA. 3-Hydroxypimeloyl-CoA + NAD+ <=> 3-Oxopimeloyl-CoA + NADH + H+ (R05305, EC 1.1.1.35). Catalysed by 3-hydroxyacyl-CoA dehydrogenase / enoyl-CoA hydratase / 3-hydroxybutyryl-CoA epimerase: O5O45_16085; 3-hydroxyacyl-CoA dehydrogenase / enoyl-CoA hydratase / 3-hydroxybutyryl-CoA epimerase / enoyl-CoA isomerase: fadB.
3-Oxopimeloyl-CoA <=> Glutaryl-CoA. 3-Oxopimeloyl-CoA + CoA <=> Glutaryl-CoA + Acetyl-CoA (R05586, EC 2.3.1.16). Catalysed by acetyl-CoA acyltransferase: fadA.
Xanthine <=> Urate. Xanthine + NAD+ + H2O <=> Urate + NADH + H+ (R02103, EC 1.17.1.4). Catalysed by xanthine dehydrogenase small subunit: xdhA (O5O45_20810); xanthine dehydrogenase large subunit: xdhB (O5O45_20815).
5-Hydroxyisourate <=> 5-Hydroxy-2-oxo-4-ureido-2,5-dihydro-1H-imidazole-5-carboxylate. 5-Hydroxyisourate + H2O <=> 5-Hydroxy-2-oxo-4-ureido-2,5-dihydro-1H-imidazole-5-carboxylate (R06601, EC 3.5.2.17). Catalysed by 5-hydroxyisourate hydrolase: uraH (O5O45_20840).
5-Hydroxy-2-oxo-4-ureido-2,5-dihydro-1H-imidazole-5-carboxylate <=> (S)-Allantoin. 5-Hydroxy-2-oxo-4-ureido-2,5-dihydro-1H-imidazole-5-carboxylate <=> (S)-Allantoin + CO2 (R06604, EC 4.1.1.97). Catalysed by 2-oxo-4-hydroxy-4-carboxy-5-ureidoimidazoline decarboxylase: uraD (O5O45_20835).
(S)-Allantoin <=> Allantoate. (S)-Allantoin + H2O <=> Allantoate (R02425, EC 3.5.2.5). Catalysed by allantoinase: allB (O5O45_20825).
Allantoate <=> (S)-Ureidoglycolate + Urea. Allantoate + H2O <=> (S)-Ureidoglycolate + Urea (R02422, EC 3.5.3.4). Catalysed by allantoicase: alc (O5O45_20830).
Urea <=> HCO3- + Ammonia. Urea + 2 H2O <=> HCO3- + 2 Ammonia (R13420, EC 3.5.1.5). Catalysed by urease subunit alpha: ureC (O5O45_15630); urease subunit beta: O5O45_15625; urease subunit gamma: ureA (O5O45_15620).
Ammonia <=> L-Glutamine. ATP + L-Glutamate + Ammonia <=> ADP + Orthophosphate + L-Glutamine (R00253, EC 6.3.1.2). Catalysed by glutamine synthetase: glnA (O5O45_21110), O5O45_22455, O5O45_28670.
(S)-Ureidoglycine <=> (S)-Ureidoglycolate. (S)-Ureidoglycine + H2O <=> (S)-Ureidoglycolate + Ammonia (R05554, EC 3.5.3.26). Catalysed by (S)-ureidoglycine aminohydrolase: allE (O5O45_20570).
Acrylic acid <=> Acrylamide. Acrylic acid + Ammonia <=> Acrylamide + H2O (R05551, EC 3.5.1.4). Catalysed by amidase: O5O45_27525.
Sulfate <=> Adenylyl sulfate. ADP + Sulfate <=> Orthophosphate + Adenylyl sulfate (R00530, EC 2.7.7.5). Catalysed by sulfate adenylyltransferase (ADP) / ATP adenylyltransferase: O5O45_27385.
3'-Phosphoadenylyl sulfate <=> Adenylyl sulfate. 3'-Phosphoadenylyl sulfate + H2O <=> Adenylyl sulfate + Orthophosphate (R00508, EC 3.1.3.7). Catalysed by 3'(2'), 5'-bisphosphate nucleotidase: cysQ (O5O45_23005).
O-Succinyl-L-homoserine + Hydrogen sulfide <=> L-Homocysteine + Succinate (R01288, EC 2.5.1.-). Catalysed by O-succinylhomoserine sulfhydrylase: O5O45_06150.
Hydrogen sulfide <=> Polysulfide. n Hydrogen sulfide + n Quinone <=> Polysulfide + n Hydroquinone (R10152, EC 1.8.5.4). Catalysed by sulfide:quinone oxidoreductase: O5O45_14710.
Methanethiol <=> Dimethyl sulfide. S-Adenosyl-L-methionine + Methanethiol <=> S-Adenosyl-L-homocysteine + Dimethyl sulfide (R11546, EC 2.1.1.334). Catalysed by methanethiol S-methyltransferase: O5O45_25535.
Thiosulfate <=> Sulfite. Thiosulfate + Cyanide ion <=> Sulfite + Thiocyanate (R01931, EC 2.8.1.1). Catalysed by thiosulfate/3-mercaptopyruvate sulfurtransferase: O5O45_01040, O5O45_15565.
Carbamoyl phosphate <=> Ammonia + CO2. ATP + Ammonia + HCO3- <=> ADP + Carbamoyl phosphate + H2O (R00150, EC 2.7.2.2). Catalysed by carbamate kinase: arcC (O5O45_00615).
D-Glucose 1-phosphate <=> UDP-glucose. UTP + D-Glucose 1-phosphate <=> Diphosphate + UDP-glucose (R00289, EC 2.7.7.9). Catalysed by UTP--glucose-1-phosphate uridylyltransferase: galU (O5O45_03280).
UDP-glucose <=> UDP-glucuronate. UDP-glucose + H2O + 2 NAD+ <=> UDP-glucuronate + 2 NADH + 2 H+ (R00286, EC 1.1.1.22). Catalysed by UDPglucose 6-dehydrogenase: O5O45_03075, O5O45_04260.
O-Phospho-L-serine <=> L-Serine. O-Phospho-L-serine + H2O <=> L-Serine + Orthophosphate (R00582, EC 3.1.3.3). Catalysed by phosphoserine phosphatase: serB (O5O45_01005); phosphoserine / homoserine phosphotransferase: thrH (O5O45_13430).
Ethanol <=> Acetaldehyde. Ethanol + NAD+ <=> Acetaldehyde + NADH + H+ (R00754, EC 1.1.1.1). Catalysed by alcohol dehydrogenase: O5O45_02575; S-(hydroxymethyl)glutathione dehydrogenase / alcohol dehydrogenase: O5O45_18910.
D-Fructose 1-phosphate <=> Glycerone phosphate. D-Fructose 1-phosphate <=> Glycerone phosphate + D-Glyceraldehyde (R02568, EC 4.1.2.13). Catalysed by fructose-bisphosphate aldolase, class II: fba.
beta-D-Glucose <=> beta-D-Glucose 6-phosphate. ATP + beta-D-Glucose <=> ADP + beta-D-Glucose 6-phosphate (R01600, EC 2.7.1.2). Catalysed by glucokinase: O5O45_23550.
alpha-D-Glucose <=> alpha-D-Glucose 6-phosphate. ATP + alpha-D-Glucose <=> ADP + alpha-D-Glucose 6-phosphate (R01786, EC 2.7.1.2). Catalysed by glucokinase: O5O45_23550.
D-Glucose 1-phosphate <=> alpha-D-Glucose 6-phosphate (R00959, EC 5.4.2.2). Catalysed by phosphomannomutase / phosphoglucomutase: O5O45_21160, O5O45_28315.
myo-Inositol <=> 2,4,6/3,5-Pentahydroxycyclohexanone. myo-Inositol + NAD+ <=> 2,4,6/3,5-Pentahydroxycyclohexanone + NADH + H+ (R01183, EC 1.1.1.18). Catalysed by myo-inositol 2-dehydrogenase / D-chiro-inositol 1-dehydrogenase: iolG (O5O45_31290).
2,4,6/3,5-Pentahydroxycyclohexanone <=> 3D-3,5/4-Trihydroxycyclohexane-1,2-dione. 2,4,6/3,5-Pentahydroxycyclohexanone <=> 3D-3,5/4-Trihydroxycyclohexane-1,2-dione + H2O (R02782, EC 4.2.1.44). Catalysed by inosose dehydratase: iolE (O5O45_20530).
3D-3,5/4-Trihydroxycyclohexane-1,2-dione <=> 5-Deoxy-D-glucuronate. 3D-3,5/4-Trihydroxycyclohexane-1,2-dione + H2O <=> 5-Deoxy-D-glucuronate (R08603, EC 3.7.1.22). Catalysed by 3D-(3,5/4)-trihydroxycyclohexane-1,2-dione acylhydrolase (decyclizing): iolD (O5O45_20525).
5-Deoxy-D-glucuronate <=> 2-Deoxy-5-keto-D-gluconic acid (R08503, EC 5.3.1.30). Catalysed by 5-deoxy-glucuronate isomerase: iolB (O5O45_31305).
2-Deoxy-5-keto-D-gluconic acid <=> 2-Deoxy-5-keto-D-gluconic acid 6-phosphate. 2-Deoxy-5-keto-D-gluconic acid + ATP <=> 2-Deoxy-5-keto-D-gluconic acid 6-phosphate + ADP (R05661, EC 2.7.1.92). Catalysed by 5-dehydro-2-deoxygluconokinase: iolC (O5O45_20520).
Benzoyl phosphate <=> Benzoate. Benzoyl phosphate + H2O <=> Benzoate + Orthophosphate (R01421, EC 3.6.1.7). Catalysed by acylphosphatase: O5O45_15680.
Cholesterol <=> Cholest-4-en-3-one. Cholesterol + Oxygen <=> Cholest-4-en-3-one + Hydrogen peroxide (R01459, EC 1.1.3.6). Catalysed by cholesterol oxidase: O5O45_18070.
Pyridoxamine <=> Pyridoxal. Pyridoxamine + H2O + Oxygen <=> Pyridoxal + Ammonia + Hydrogen peroxide (R01710, EC 1.4.3.5). Catalysed by pyridoxamine 5'-phosphate oxidase: pdxH (O5O45_15660).
Pyridoxine <=> Pyridoxal. Pyridoxine + Oxygen <=> Pyridoxal + Hydrogen peroxide (R01711, EC 1.4.3.5). Catalysed by pyridoxamine 5'-phosphate oxidase: pdxH.
L-Homoserine <=> O-Phospho-L-homoserine. ATP + L-Homoserine <=> ADP + O-Phospho-L-homoserine (R01771, EC 2.7.1.39). Catalysed by phosphoserine / homoserine phosphotransferase: thrH; homoserine kinase type II: O5O45_28590.
O-Phospho-L-homoserine <=> L-Threonine. O-Phospho-L-homoserine + H2O <=> L-Threonine + Orthophosphate (R01466, EC 4.2.3.1). Catalysed by threonine synthase: thrC (O5O45_17470).
L-Threonine <=> Glycine. L-Threonine <=> Glycine + Acetaldehyde (R00751, EC 4.1.2.48). Catalysed by threonine aldolase: ltaE (O5O45_21890).
L-Homoserine <=> L-Aspartate 4-semialdehyde. L-Homoserine + NAD+ <=> L-Aspartate 4-semialdehyde + NADH + H+ (R01773, EC 1.1.1.3). Catalysed by homoserine dehydrogenase: O5O45_17475.
L-Homoserine <=> L-Aspartate 4-semialdehyde. L-Homoserine + NADP+ <=> L-Aspartate 4-semialdehyde + NADPH + H+ (R01775, EC 1.1.1.3). Catalysed by homoserine dehydrogenase: O5O45_17475.
L-Homoserine <=> O-Succinyl-L-homoserine. Succinyl-CoA + L-Homoserine <=> CoA + O-Succinyl-L-homoserine (R01777, EC 2.3.1.46). Catalysed by homoserine O-acetyltransferase/O-succinyltransferase: O5O45_28540.
Pectate <=> Digalacturonate. Pectate + H2O <=> Digalacturonate + Pectate (R02360, EC 3.2.1.15). Catalysed by polygalacturonase: O5O45_11015.
(4R,7R)-4-Isopropenyl-7-methyl-2-oxo-oxepanone <=> (3R)-6-Hydroxy-3-isopropenyl-heptanoate. (4R,7R)-4-Isopropenyl-7-methyl-2-oxo-oxepanone + H2O <=> (3R)-6-Hydroxy-3-isopropenyl-heptanoate (R06390, EC 3.1.1.83). Catalysed by epsilon-lactone hydrolase: O5O45_23215, O5O45_23295.
epsilon-Caprolactone <=> 6-Hydroxyhexanoic acid. epsilon-Caprolactone + H2O <=> 6-Hydroxyhexanoic acid (R03751, EC 3.1.1.83). Catalysed by epsilon-lactone hydrolase: O5O45_23215, O5O45_23295.
N-Succinyl-LL-2,6-diaminoheptanedioate <=> LL-2,6-Diaminoheptanedioate. N-Succinyl-LL-2,6-diaminoheptanedioate + H2O <=> Succinate + LL-2,6-Diaminoheptanedioate (R02734, EC 3.5.1.18). Catalysed by succinyl-diaminopimelate desuccinylase: dapE (O5O45_01650).
LL-2,6-Diaminoheptanedioate <=> meso-2,6-Diaminoheptanedioate (R02735, EC 5.1.1.7). Catalysed by diaminopimelate epimerase: O5O45_09220, dapF (O5O45_23970).
meso-2,6-Diaminoheptanedioate <=> L-Lysine. meso-2,6-Diaminoheptanedioate <=> L-Lysine + CO2 (R00451, EC 4.1.1.20). Catalysed by diaminopimelate decarboxylase: O5O45_09010, lysA (O5O45_23975).
Geranoyl-CoA <=> 3-(4-Methylpent-3-en-1-yl)pent-2-enedioyl-CoA. ATP + Geranoyl-CoA + HCO3- <=> ADP + Orthophosphate + 3-(4-Methylpent-3-en-1-yl)pent-2-enedioyl-CoA (R03494, EC 6.4.1.5). Catalysed by geranyl-CoA carboxylase alpha subunit: O5O45_31385; geranyl-CoA carboxylase beta subunit: O5O45_31400.
3-(4-Methylpent-3-en-1-yl)pent-2-enedioyl-CoA <=> 3-Hydroxy-3-(4-methylpent-3-en-1-yl)glutaryl-CoA. 3-Hydroxy-3-(4-methylpent-3-en-1-yl)glutaryl-CoA <=> 3-(4-Methylpent-3-en-1-yl)pent-2-enedioyl-CoA + H2O (R03493, EC 4.2.1.57). Catalysed by isohexenylglutaconyl-CoA hydratase: O5O45_31390.
3-Hydroxy-3-(4-methylpent-3-en-1-yl)glutaryl-CoA <=> 7-Methyl-3-oxo-6-octenoyl-CoA. 3-Hydroxy-3-(4-methylpent-3-en-1-yl)glutaryl-CoA <=> 7-Methyl-3-oxo-6-octenoyl-CoA + Acetate (R08090, EC 4.1.3.4). Catalysed by hydroxymethylglutaryl-CoA lyase: O5O45_07845.
7-Methyl-3-oxo-6-octenoyl-CoA <=> 5-Methylhex-4-enoyl-CoA + Acetyl-CoA. 7-Methyl-3-oxo-6-octenoyl-CoA + CoA <=> 5-Methylhex-4-enoyl-CoA + Acetyl-CoA (R08091, EC 2.3.1.16). Catalysed by acetyl-CoA acyltransferase: fadA.
(2E)-5-Methylhexa-2,4-dienoyl-CoA <=> 3-Hydroxy-5-methylhex-4-enoyl-CoA. (2E)-5-Methylhexa-2,4-dienoyl-CoA + H2O <=> 3-Hydroxy-5-methylhex-4-enoyl-CoA (R08093, EC 4.2.1.17). Catalysed by 3-hydroxyacyl-CoA dehydrogenase / enoyl-CoA hydratase / 3-hydroxybutyryl-CoA epimerase: O5O45_16085; 3-hydroxyacyl-CoA dehydrogenase / enoyl-CoA hydratase / 3-hydroxybutyryl-CoA epimerase / enoyl-CoA isomerase: fadB.
3-Hydroxy-5-methylhex-4-enoyl-CoA <=> 5-Methyl-3-oxo-4-hexenoyl-CoA. 3-Hydroxy-5-methylhex-4-enoyl-CoA + NAD+ <=> 5-Methyl-3-oxo-4-hexenoyl-CoA + NADH + H+ (R08094, EC 1.1.1.35). Catalysed by 3-hydroxyacyl-CoA dehydrogenase / enoyl-CoA hydratase / 3-hydroxybutyryl-CoA epimerase: O5O45_16085; 3-hydroxyacyl-CoA dehydrogenase / enoyl-CoA hydratase / 3-hydroxybutyryl-CoA epimerase / enoyl-CoA isomerase: fadB.
5-Methyl-3-oxo-4-hexenoyl-CoA <=> 3-Methylcrotonyl-CoA. 5-Methyl-3-oxo-4-hexenoyl-CoA + CoA <=> 3-Methylcrotonyl-CoA + Acetyl-CoA (R08095, EC 2.3.1.16). Catalysed by acetyl-CoA acyltransferase: fadA.
2-Aminoethylphosphonate <=> Phosphonoacetaldehyde. 2-Aminoethylphosphonate + Pyruvate <=> Phosphonoacetaldehyde + L-Alanine (R04152, EC 2.6.1.37). Catalysed by 2-aminoethylphosphonate-pyruvate transaminase: O5O45_11105.
O-Phospho-L-serine <=> 3-Phosphonooxypyruvate. O-Phospho-L-serine + 2-Oxoglutarate <=> 3-Phosphonooxypyruvate + L-Glutamate (R04173, EC 2.6.1.52). Catalysed by phosphoserine aminotransferase: serC (O5O45_02850).
2,3,4,5-Tetrahydrodipicolinate <=> (2S,4S)-4-Hydroxy-2,3,4,5-tetrahydrodipicolinate. 2,3,4,5-Tetrahydrodipicolinate + NAD+ + H2O <=> (2S,4S)-4-Hydroxy-2,3,4,5-tetrahydrodipicolinate + NADH + H+ (R04198, EC 1.17.1.8). Catalysed by 4-hydroxy-tetrahydrodipicolinate reductase: dapB (O5O45_20275).
2,3,4,5-Tetrahydrodipicolinate <=> (2S,4S)-4-Hydroxy-2,3,4,5-tetrahydrodipicolinate. 2,3,4,5-Tetrahydrodipicolinate + NADP+ + H2O <=> (2S,4S)-4-Hydroxy-2,3,4,5-tetrahydrodipicolinate + NADPH + H+ (R04199, EC 1.17.1.8). Catalysed by 4-hydroxy-tetrahydrodipicolinate reductase: dapB.
Protoanemonin <=> cis-Acetylacrylate. Protoanemonin + H2O <=> cis-Acetylacrylate (R05510, EC 3.1.1.45). Catalysed by carboxymethylenebutenolidase: O5O45_24785.
2,3,4,5-Tetrahydrodipicolinate <=> N-Succinyl-2-L-amino-6-oxoheptanedioate. Succinyl-CoA + 2,3,4,5-Tetrahydrodipicolinate + H2O <=> CoA + N-Succinyl-2-L-amino-6-oxoheptanedioate (R04365, EC 2.3.1.117). Catalysed by 2,3,4,5-tetrahydropyridine-2,6-dicarboxylate N-succinyltransferase: dapD (O5O45_01655).
N-Succinyl-LL-2,6-diaminoheptanedioate <=> N-Succinyl-2-L-amino-6-oxoheptanedioate. N-Succinyl-LL-2,6-diaminoheptanedioate + 2-Oxoglutarate <=> N-Succinyl-2-L-amino-6-oxoheptanedioate + L-Glutamate (R04475, EC 2.6.1.17). Catalysed by acetylornithine/N-succinyldiaminopimelate aminotransferase: O5O45_17550; N-succinyldiaminopimelate aminotransferase: dapC (O5O45_01665).
cis-4-Carboxymethylenebut-2-en-4-olide <=> 2-Maleylacetate. cis-4-Carboxymethylenebut-2-en-4-olide + H2O <=> 2-Maleylacetate (R03893, EC 3.1.1.45). Catalysed by carboxymethylenebutenolidase: O5O45_24785.
trans-3-Chloro-2-propene-1-ol <=> trans-3-Chloroallyl aldehyde. trans-3-Chloro-2-propene-1-ol + NAD+ <=> trans-3-Chloroallyl aldehyde + NADH + H+ (R05233, EC 1.1.1.1). Catalysed by alcohol dehydrogenase: O5O45_02575; S-(hydroxymethyl)glutathione dehydrogenase / alcohol dehydrogenase: O5O45_18910.
cis-3-Chloro-2-propene-1-ol <=> cis-3-Chloroallyl aldehyde. cis-3-Chloro-2-propene-1-ol + NAD+ <=> cis-3-Chloroallyl aldehyde + NADH + H+ (R05234, EC 1.1.1.1). Catalysed by alcohol dehydrogenase: O5O45_02575; S-(hydroxymethyl)glutathione dehydrogenase / alcohol dehydrogenase: O5O45_18910.
Benzoylacetyl-CoA <=> Benzoyl-CoA. Benzoylacetyl-CoA + CoA <=> Benzoyl-CoA + Acetyl-CoA (R05506, EC 2.3.1.16). Catalysed by acetyl-CoA acyltransferase: fadA.
2-Hydroxy-6-oxo-octa-2,4-dienoate <=> 2-Hydroxy-2,4-pentadienoate + Propanoate. 2-Hydroxy-6-oxo-octa-2,4-dienoate + H2O <=> 2-Hydroxy-2,4-pentadienoate + Propanoate (R05366, EC 3.7.1.-). Catalysed by 2-hydroxy-6-oxo-octa-2,4-dienoate hydrolase: O5O45_08915.
Lactoyl-CoA <=> (S)-Lactate. Lactoyl-CoA + Acetate <=> (S)-Lactate + Acetyl-CoA (R05508, EC 2.8.3.1). Catalysed by propionate CoA-transferase: O5O45_14555.
cis-2-Chloro-4-carboxymethylenebut-2-en-1,4-olide <=> 2-Chloromaleylacetate. cis-2-Chloro-4-carboxymethylenebut-2-en-1,4-olide + H2O <=> 2-Chloromaleylacetate (R05511, EC 3.1.1.45). Catalysed by carboxymethylenebutenolidase: O5O45_24785.
trans-4-Carboxymethylenebut-2-en-4-olide <=> 2-Maleylacetate. trans-4-Carboxymethylenebut-2-en-4-olide + H2O <=> 2-Maleylacetate (R06838, EC 3.1.1.45). Catalysed by carboxymethylenebutenolidase: O5O45_24785.
(4S,7R)-4-Isopropenyl-7-methyl-2-oxo-oxepanone <=> (3S)-6-Hydroxy-3-isopropenyl-heptanoate. (4S,7R)-4-Isopropenyl-7-methyl-2-oxo-oxepanone + H2O <=> (3S)-6-Hydroxy-3-isopropenyl-heptanoate (R06392, EC 3.1.1.83). Catalysed by epsilon-lactone hydrolase: O5O45_23215, O5O45_23295.
2,5-Dichloro-carboxymethylenebut-2-en-4-olide <=> 2,5-Dichloro-4-oxohex-2-enedioate. 2,5-Dichloro-carboxymethylenebut-2-en-4-olide + H2O <=> 2,5-Dichloro-4-oxohex-2-enedioate (R06835, EC 3.1.1.45). Catalysed by carboxymethylenebutenolidase: O5O45_24785.
1-Hydroxymethylnaphthalene <=> 1-Naphthaldehyde. 1-Hydroxymethylnaphthalene + NAD+ <=> 1-Naphthaldehyde + NADH + H+ (R06917, EC 1.1.1.1). Catalysed by alcohol dehydrogenase: O5O45_02575; S-(hydroxymethyl)glutathione dehydrogenase / alcohol dehydrogenase: O5O45_18910.
(2-Naphthyl)methanol <=> 2-Naphthaldehyde. (2-Naphthyl)methanol + NAD+ <=> 2-Naphthaldehyde + NADH + H+ (R06927, EC 1.1.1.1). Catalysed by alcohol dehydrogenase: O5O45_02575; S-(hydroxymethyl)glutathione dehydrogenase / alcohol dehydrogenase: O5O45_18910.
2-Phenylacetamide <=> Phenylacetic acid. 2-Phenylacetamide + H2O <=> Phenylacetic acid + Ammonia (R02540, EC 3.5.1.4). Catalysed by amidase: O5O45_27525.
Phenylacetonitrile <=> Phenylacetic acid. Phenylacetonitrile + 2 H2O <=> Phenylacetic acid + Ammonia (R07855, EC 3.5.5.1). Catalysed by nitrilase: O5O45_04805.
Benzonitrile <=> Benzoate. Benzonitrile + 2 H2O <=> Benzoate + Ammonia (R05591, EC 3.5.5.1). Catalysed by nitrilase: O5O45_04805.
Benzamide <=> Benzoate. Benzamide + H2O <=> Benzoate + Ammonia (R05590, EC 3.5.1.4). Catalysed by amidase: O5O45_27525.
Trinitrotoluene <=> 4-Hydroxylamino-2,6-dinitrotoluene. Trinitrotoluene + 2 NADPH + 2 H+ <=> 4-Hydroxylamino-2,6-dinitrotoluene + 2 NADP+ + H2O (R08014, EC 1.-.-.-). Catalysed by N-ethylmaleimide reductase: O5O45_20430.
Trinitrotoluene <=> 4-Hydroxylamino-2,6-dinitrotoluene. Trinitrotoluene + 2 NADH + 2 H+ <=> 4-Hydroxylamino-2,6-dinitrotoluene + 2 NAD+ + H2O (R08017, EC 1.-.-.-). Catalysed by N-ethylmaleimide reductase: O5O45_20430.
Trinitrotoluene <=> 2-Hydroxylamino-4,6-dinitrotoluene. Trinitrotoluene + 2 NADH + 2 H+ <=> 2-Hydroxylamino-4,6-dinitrotoluene + 2 NAD+ + H2O (R08042, EC 1.-.-.-). Catalysed by N-ethylmaleimide reductase: O5O45_20430.
Links (R)-(+)-Citronellal and Citronellate. (R)-(+)-Citronellal + NAD+ + H2O <=> Citronellate + NADH + H+ (R08087, EC 1.2.1.-). Catalysed by citronellol/citronellal dehydrogenase: O5O45_31405; citronellol/citronellal dehydrogenase: O5O45_31380.
Citronellate <=> Citronellyl-CoA. Citronellate + CoA + ATP <=> Citronellyl-CoA + AMP + Diphosphate (R08088, EC 6.2.1.-). Catalysed by citronellyl-CoA synthetase: O5O45_31375.
Citronellyl-CoA <=> Geranoyl-CoA. Citronellyl-CoA + Acceptor <=> Geranoyl-CoA + Reduced acceptor (R08089, EC 1.3.99.-). Catalysed by citronellyl-CoA dehydrogenase: O5O45_31395.
Links (S)-(-)-Citronellal and Citronellate. (S)-(-)-Citronellal + NAD+ + H2O <=> Citronellate + NADH + H+ (R08096, EC 1.2.1.-). Catalysed by citronellol/citronellal dehydrogenase: O5O45_31405; citronellol/citronellal dehydrogenase: O5O45_31380.
5-Fluoromuconolactone <=> 2-Maleylacetate. 5-Fluoromuconolactone + H2O <=> 2-Maleylacetate + Hydrofluoric acid (R08120, EC 3.1.1.45). Catalysed by carboxymethylenebutenolidase: O5O45_24785.
4-Fluoromuconolactone <=> 2-Maleylacetate. 4-Fluoromuconolactone + H2O <=> 2-Maleylacetate + Hydrofluoric acid (R08121, EC 3.1.1.45). Catalysed by carboxymethylenebutenolidase: O5O45_24785.
2,3,5-Trichlorodienelactone <=> 2,3,5-Trichloromaleylacetate. 2,3,5-Trichlorodienelactone + H2O <=> 2,3,5-Trichloromaleylacetate (R09136, EC 3.1.1.45). Catalysed by carboxymethylenebutenolidase: O5O45_24785.
3-Chloro-2-methyldienelactone <=> 3-Chloro-2-methylmaleylacetate. 3-Chloro-2-methyldienelactone + H2O <=> 3-Chloro-2-methylmaleylacetate (R09220, EC 3.1.1.45). Catalysed by carboxymethylenebutenolidase: O5O45_24785.
2-Chloro-5-methyl-cis-dienelactone <=> 2-Chloro-5-methylmaleylacetate. 2-Chloro-5-methyl-cis-dienelactone + H2O <=> 2-Chloro-5-methylmaleylacetate (R09222, EC 3.1.1.45). Catalysed by carboxymethylenebutenolidase: O5O45_24785.
1D-chiro-Inositol <=> 1-Keto-D-chiro-inositol. 1D-chiro-Inositol + NAD+ <=> 1-Keto-D-chiro-inositol + NADH + H+ (R09951, EC 1.1.1.369). Catalysed by myo-inositol 2-dehydrogenase / D-chiro-inositol 1-dehydrogenase: iolG.
1-Keto-D-chiro-inositol <=> 2,4,6/3,5-Pentahydroxycyclohexanone (R09952, EC 5.3.99.11). Catalysed by 2-keto-myo-inositol isomerase: O5O45_20510.
Links beta-Citronellol and (R)-(+)-Citronellal. beta-Citronellol + NAD+ <=> (R)-(+)-Citronellal + NADH + H+ (R10125, EC 1.1.1.-). Catalysed by citronellol/citronellal dehydrogenase: O5O45_31405; citronellol/citronellal dehydrogenase: O5O45_31380.
Links (-)-Citronellol and (S)-(-)-Citronellal. (-)-Citronellol + NAD+ <=> (S)-(-)-Citronellal + NADH + H+ (R10126, EC 1.1.1.-). Catalysed by citronellol/citronellal dehydrogenase: O5O45_31405; citronellol/citronellal dehydrogenase: O5O45_31380.
3,24-Dioxocholest-4-en-26-oyl-CoA <=> 3-Oxochol-4-en-24-oyl-CoA. 3,24-Dioxocholest-4-en-26-oyl-CoA + CoA <=> 3-Oxochol-4-en-24-oyl-CoA + Propanoyl-CoA (R13467, EC 2.3.1.16). Catalysed by acetyl-CoA acyltransferase: fadA.
3,22-Dioxochol-4-en-24-oyl-CoA <=> 3-Oxopregnene-20-carboxyl-CoA. 3,22-Dioxochol-4-en-24-oyl-CoA + CoA <=> 3-Oxopregnene-20-carboxyl-CoA + Acetyl-CoA (R13471, EC 2.3.1.16). Catalysed by acetyl-CoA acyltransferase: fadA.
3-[(3aS,4S,5R,7aS)-5-Hydroxy-7a-methyl-1-oxooctahydro-1H-inden-4-yl]-3-oxopropanoyl-CoA <=> (3aS,4S,5R,7aS)-5-Hydroxy-7a-methyl-1-oxooctahydro-1H-indene-4-carboxyl-CoA + Acetyl-CoA. 3-[(3aS,4S,5R,7aS)-5-Hydroxy-7a-methyl-1-oxooctahydro-1H-inden-4-yl]-3-oxopropanoyl-CoA + CoA <=> (3aS,4S,5R,7aS)-5-Hydroxy-7a-methyl-1-oxooctahydro-1H-indene-4-carboxyl-CoA + Acetyl-CoA (R13479, EC 2.3.1.16). Catalysed by acetyl-CoA acyltransferase: fadA.
9-Carboxy-6-methyl-3,7-dioxononanoyl-CoA <=> 7-Carboxy-4-methyl-5-oxoheptanoyl-CoA. 9-Carboxy-6-methyl-3,7-dioxononanoyl-CoA + CoA <=> 7-Carboxy-4-methyl-5-oxoheptanoyl-CoA + Acetyl-CoA (R13483, EC 2.3.1.16). Catalysed by acetyl-CoA acyltransferase: fadA.

[Other genes on the map]
O5O45_06310: 2Fe-2S iron-sulfur cluster-binding protein [K04755]

This pathway is Microbial metabolism in diverse environments - Hahella aquimaris.
KEGG pathway hahh01120

[Modules complete in this genome]
Ectoine biosynthesis, aspartate => ectoine (M00033)
Pentose phosphate pathway, non-oxidative phase, fructose-6P => ribose-5P (M00007)
Entner-Doudoroff pathway, glucose-6P => glyceraldehyde-3P + pyruvate (M00008)
Denitrification, nitrate => nitrogen (M00529)
Assimilatory nitrate reduction, nitrate => ammonia (M00531)
Phosphate acetyltransferase-acetate kinase pathway, acetyl-CoA => acetate (M00579)
CAM (Crassulacean acid metabolism), dark (M00168)
Methylcitrate cycle (M00982)

[Related pathways]
Glycolysis / Gluconeogenesis; Citrate cycle (TCA cycle); Pentose phosphate pathway; Fructose and mannose metabolism; Ascorbate and aldarate metabolism; Purine metabolism; Glycine, serine and threonine metabolism; Lysine biosynthesis; Lysine degradation; Tyrosine metabolism; Phenylalanine metabolism; Chlorocyclohexane and chlorobenzene degradation; Benzoate degradation; Fluorobenzoate degradation; Phosphonate and phosphinate metabolism; Inositol phosphate metabolism; Pyruvate metabolism; Toluene degradation; Chloroalkane and chloroalkene degradation; Naphthalene degradation; Aminobenzoate degradation; Glyoxylate and dicarboxylate metabolism; Nitrotoluene degradation; Ethylbenzene degradation; Styrene degradation; Methane metabolism; Carbon fixation by Calvin cycle; Other carbon fixation pathways; Vitamin B6 metabolism; Nicotinate and nicotinamide metabolism; Limonene degradation; Pinene, camphor and geraniol degradation; Nitrogen metabolism; Sulfur metabolism; Caprolactam degradation
